Lipopolysaccharide biosynthesis in Aliivibrio salmonicida
Subsystem of Aliivibrio_salmonicida_A_A32_bc76__testmultiplegenomes_RAST_fbamodel_SEED_model (TheMEMOLab/SalmonMicrobialGenomeAtlas_SMGA), a genome-scale metabolic model of Aliivibrio salmonicida. It holds 20 reactions and 22 genes.
The model file names no subsystems; reactions are grouped by the subsystem or pathway that their identifiers have in BiGG, VMH, KEGG or MetaCyc, so a group may be only a fragment of its pathway.

1. phosphoenolpyruvate D arabinose 5 phosphate C 1 carboxyvinyltransferase phosphate hydrolysing 2 carboxy 2 oxoethyl forming, EC 2.5.1.55, 4.1.2.16
   H2O + Phosphoenolpyruvate + D-Arabinose5-phosphate → Phosphate + 3-Deoxy-D-manno-octulosonate8-phosphate  (cytosol_0)
   Genes: Aliivibrio_salmonicida_A_A32_bc76__testmultiplegenomes.RAST.CDS.781

2. 3-Deoxy-D-manno-octulosonate-8-phosphate 8-phosphohydrolase, EC 3.1.3.45
   H2O + 3-Deoxy-D-manno-octulosonate8-phosphate → Phosphate + KDO  (cytosol_0)
   Genes: Aliivibrio_salmonicida_A_A32_bc76__testmultiplegenomes.RAST.CDS.375

3. CTP:3-deoxy-D-manno-octulosonate cytidylyltransferase, EC 2.7.7.38
   CTP + KDO → PPi + H+ + CMP-KDO  (cytosol_0)
   Genes: Aliivibrio_salmonicida_A_A32_bc76__testmultiplegenomes.RAST.CDS.3140

4. CMP 3 deoxy D manno oct 2 ulosonate KDO lipid IVA 3 deoxy D manno oct 2 ulosonate transferase, EC 2.4.99.13
   CMP-KDO + KDO-lipid IV(A) ⇌ CMP + H+ + kdo2-lipid iva  (cytosol_0)
   Genes: Aliivibrio_salmonicida_A_A32_bc76__testmultiplegenomes.RAST.CDS.132

5. Endotoxin Synthesis (lauroyl transferase), EC 2.3.1.-, 2.3.1.241
   kdo2-lipid iva + Dodecanoyl-ACP → Lauroyl-KDO2-lipid IV(A) + ACP  (cytosol_0)
   Genes: Aliivibrio_salmonicida_A_A32_bc76__testmultiplegenomes.RAST.CDS.3457 or Aliivibrio_salmonicida_A_A32_bc76__testmultiplegenomes.RAST.CDS.113

6. Endotoxin Synthesis (myristoyl transferase), EC 2.3.1.-
   Lauroyl-KDO2-lipid IV(A) + Myristoyl-ACP → kdo2-lipid a + ACP  (cytosol_0)
   Genes: Aliivibrio_salmonicida_A_A32_bc76__testmultiplegenomes.RAST.CDS.2075

7. CMP 3 deoxy D manno oct 2 ulosonate lipid IVA 3 deoxy D manno oct 2 ulosonate transferase, EC 2.4.99.12
   CMP-KDO + Lipid IV(A) ⇌ CMP + H+ + KDO-lipid IV(A)  (cytosol_0)
   Genes: Aliivibrio_salmonicida_A_A32_bc76__testmultiplegenomes.RAST.CDS.132

8. ATP KDO lipid IVA 3 deoxy alpha D manno oct 2 ulopyranose 4 phosphotransferase, EC 2.7.1.166
   ATP + KDO-lipid IV(A) → ADP + H+ + 4-O-Phospho-alpha-Kdo-(2->6)-lipid IVA  (cytosol_0)
   Genes: Aliivibrio_salmonicida_A_A32_bc76__testmultiplegenomes.RAST.CDS.126

9. D glycero beta D manno heptose 7 phosphate aldose ketose isomerase, EC 5.3.1.28
   Sedoheptulose7-phosphate ⇌ D-Glycero-D-manno-heptose7-phosphate  (cytosol_0)
   Genes: Aliivibrio_salmonicida_A_A32_bc76__testmultiplegenomes.RAST.CDS.2218

10. ATP D glycero beta D manno heptose 7 phosphate 1 phosphotransferase, EC 2.7.1.167
   ATP + D-Glycero-D-manno-heptose7-phosphate → ADP + H+ + D-Glycero-D-manno-heptose1-7-bisphosphate  (cytosol_0)
   Genes: Aliivibrio_salmonicida_A_A32_bc76__testmultiplegenomes.RAST.CDS.2503 or Aliivibrio_salmonicida_A_A32_bc76__testmultiplegenomes.RAST.CDS.2503

11. D glycero beta D manno heptose 1 7 bisphosphate 7 phosphohydrolase, EC 3.1.3.82
   H2O + D-Glycero-D-manno-heptose1-7-bisphosphate → Phosphate + D-Glycero-D-manno-heptose1-phosphate  (cytosol_0)
   Genes: Aliivibrio_salmonicida_A_A32_bc76__testmultiplegenomes.RAST.CDS.680

12. ATP D glycero beta D manno heptose 1 phosphate adenylyltransferase, EC 2.7.7.70
   ATP + D-Glycero-D-manno-heptose1-phosphate → PPi + ADP-D-glycero-D-manno-heptose  (cytosol_0)
   Genes: Aliivibrio_salmonicida_A_A32_bc76__testmultiplegenomes.RAST.CDS.2503 or Aliivibrio_salmonicida_A_A32_bc76__testmultiplegenomes.RAST.CDS.2503

13. ADP-D-glycero-D-manno-heptose 6-epimerase, EC 5.1.3.20
   ADP-D-glycero-D-manno-heptose ⇌ ADP-L-glycero-D-manno-heptose  (cytosol_0)
   Genes: Aliivibrio_salmonicida_A_A32_bc76__testmultiplegenomes.RAST.CDS.138

14. 3 Hydroxytetradecanoly acyl carrier protein UDP N acetyl glucosamine 3 O 3 hydroxytetradecanoyltransferase, EC 2.3.1.129
   UDP-N-acetylglucosamine + H+ + HMA → UDP-3-O-(beta-hydroxymyristoyl)-N-acetylglucosamine + ACP  (cytosol_0)
   Genes: Aliivibrio_salmonicida_A_A32_bc76__testmultiplegenomes.RAST.CDS.2237 or (Aliivibrio_salmonicida_A_A32_bc76__testmultiplegenomes.RAST.CDS.1969 or Aliivibrio_salmonicida_A_A32_bc76__testmultiplegenomes.RAST.CDS.1998)

15. UDP 3 O 3R 3 hydroxymyristoyl N acetylglucosamine amidohydrolase, EC 3.5.1.108
   H2O + UDP-3-O-(beta-hydroxymyristoyl)-N-acetylglucosamine ⇌ Acetate + UDP-3-O-(beta-hydroxymyristoyl)-D-glucosamine  (cytosol_0)
   Genes: Aliivibrio_salmonicida_A_A32_bc76__testmultiplegenomes.RAST.CDS.2466

16. 3R 3 hydroxymyristoyl acyl carrier protein UDP 3 O 3R 3 hydroxymyristoyl alpha D glucosamine N acetyltransferase, EC 2.3.1.191
   UDP-3-O-(beta-hydroxymyristoyl)-D-glucosamine + HMA → UDP-2,3-bis(3-hydroxytetradecanoyl)glucosamine + ACP  (cytosol_0)
   Genes: Aliivibrio_salmonicida_A_A32_bc76__testmultiplegenomes.RAST.CDS.2239

17. UDP 2 3 bis3 hydroxytetradecanoylglucosamine 2 3 bis 3 hydroxytetradecanoyl alpha D glucosaminyl 1 phosphate 2 3 bis3 hydroxytetradecanoyl glucosaminyltransferase, EC 2.4.1.182
   UDP-2,3-bis(3-hydroxytetradecanoyl)glucosamine + Lipid X ⇌ UDP + Lipid A disaccharide  (cytosol_0)
   Genes: Aliivibrio_salmonicida_A_A32_bc76__testmultiplegenomes.RAST.CDS.2236

18. ATP 2 3 2 3 tetrakis3 hydroxytetradecanoyl D glucosaminyl beta D 1 6 glucosaminyl alpha phosphate 4 O phosphotransferase, EC 2.7.1.130
   ATP + Lipid A disaccharide → ADP + H+ + Lipid IV(A)  (cytosol_0)
   Genes: Aliivibrio_salmonicida_A_A32_bc76__testmultiplegenomes.RAST.CDS.3137 or Aliivibrio_salmonicida_A_A32_bc76__testmultiplegenomes.RAST.CDS.3138

19. UDP 2 3 bis3R 3 hydroxymyristoyl alpha D glucosamine 2 3 bis3R 3 hydroxymyristoyl beta D glucosaminyl 1 phosphate phosphohydrolase, EC 3.6.1.54
   H2O + UDP-2,3-bis(3-hydroxytetradecanoyl)glucosamine → 2 H+ + UMP + Lipid X  (cytosol_0)
   Genes: Aliivibrio_salmonicida_A_A32_bc76__testmultiplegenomes.RAST.CDS.976 or Aliivibrio_salmonicida_A_A32_bc76__testmultiplegenomes.RAST.CDS.977

20. D-glycero-alpha-D-manno-heptose 7-phosphate aldose-ketose-isomerase, EC 5.3.1.28
   Sedoheptulose7-phosphate ⇌ (5R)-5-[(1R)-1-hydroxy-2-(phosphonatooxy)ethyl]-alpha-D-lyxopyranose  (cytosol_0)
   Genes: Aliivibrio_salmonicida_A_A32_bc76__testmultiplegenomes.RAST.CDS.2218